Pathway: Pantothenate and CoA biosynthesis - Alteromonas sp. D210916BOD_24
KEGG pathway altd00770
Organism: Alteromonas sp. D210916BOD_24 (Prokaryotes > Bacteria > other Gammaproteobacteria > Alteromonas)
The steps and any description are KEGG's general ones. This genome's genes are matched to them by orthology.
Only part of this genome's gene assignments is listed here.
Class: Metabolism > Metabolism of cofactors and vitamins

## Reactions
3-Methyl-2-oxobutanoic acid => 2-Dehydropantoate. 5,10-Methylenetetrahydrofolate + 3-Methyl-2-oxobutanoic acid + H2O <=> Tetrahydrofolate + 2-Dehydropantoate (R01226, EC 2.1.2.11). Catalysed by 3-methyl-2-oxobutanoate hydroxymethyltransferase: panB (D210916_28580).
Pantetheine 4'-phosphate <=> Dephospho-CoA. ATP + Pantetheine 4'-phosphate <=> Diphosphate + Dephospho-CoA (R03035, EC 2.7.7.3). Catalysed by pantetheine-phosphate adenylyltransferase: coaD (D210916_33220).
L-Aspartate => beta-Alanine. L-Aspartate <=> beta-Alanine + CO2 (R00489, EC 4.1.1.11). Catalysed by aspartate 1-decarboxylase: panP (D210916_28600).
(R)-Pantoate + beta-Alanine => Pantothenate. ATP + (R)-Pantoate + beta-Alanine <=> AMP + Diphosphate + Pantothenate (R02473, EC 6.3.2.1). Catalysed by pantoate--beta-alanine ligase: panC (D210916_28590).
Pantetheine 4'-phosphate <=> Dephospho-CoA. Dephospho-CoA + H2O <=> Pantetheine 4'-phosphate + AMP (R03036, EC 3.6.1.9). Catalysed by nucleoside triphosphate diphosphatase: mazG (D210916_04050).
CoA + Apo-[acyl-carrier protein] => Acyl-carrier protein + Adenosine 3',5'-bisphosphate. CoA + Apo-[acyl-carrier protein] <=> Adenosine 3',5'-bisphosphate + Acyl-carrier protein (R01625, EC 2.7.8.7). Catalysed by holo-[acyl-carrier protein] synthase: acpS (D210916_04020).
Pyruvate => (S)-2-Acetolactate. (S)-2-Acetolactate + CO2 <=> 2 Pyruvate (R00226, EC 2.2.1.6). Catalysed by acetolactate synthase I/III small subunit: ilvN (D210916_01660).
(S)-2-Acetolactate => (R)-2,3-Dihydroxy-3-methylbutanoate. (R)-2,3-Dihydroxy-3-methylbutanoate + NADP+ <=> (S)-2-Acetolactate + NADPH + H+ (R04439, EC 1.1.1.86). Catalysed by ketol-acid reductoisomerase: ilvC (D210916_31960).
(R)-2,3-Dihydroxy-3-methylbutanoate => 3-Methyl-2-oxobutanoic acid. (R)-2,3-Dihydroxy-3-methylbutanoate <=> 3-Methyl-2-oxobutanoic acid + H2O (R04441, EC 4.2.1.9). Catalysed by dihydroxy-acid dehydratase: ilvD (D210916_31910).

## Modules complete in this genome
Valine/isoleucine biosynthesis, pyruvate => valine / 2-oxobutanoate => isoleucine (M00019)
Coenzyme A biosynthesis, pantothenate => CoA (M00120)
